ecModel_batch (SysBioChalmers/EnzymeConstrained_humanModels): Sulfur metabolism
Organism: Homo sapiens
9 reactions and 5 genes.

1. (No1)
   3-sulfinoalanine [cytosol] + AKG [cytosol] + H+ [cytosol] + 8.6266e-07 prot_P17174 [extracellular] → 3-sulfinylpyruvic acid [cytosol] + glutamate [cytosol]
   Genes: GOT1

2. (No1)
   SAM [cytosol] + THF [cytosol] + 5.008e-05 prot_P50135 [extracellular] → 5-methyl-THF [cytosol] + SAH [cytosol]
   Genes: HNMT

3. (arm)
   H2O + PAP → pmet_HMR_4084  (cytosol)
   Genes: BPNT2 or BPNT1

4. (No1)
   pmet_HMR_4084 [cytosol] + 1.712e-05 prot_Q9NX62 [extracellular] → AMP [cytosol] + Pi [cytosol]
   Genes: BPNT2

5. (No2)
   pmet_HMR_4084 [cytosol] + 2.5253e-05 prot_O95861 [extracellular] → AMP [cytosol] + Pi [cytosol]
   Genes: BPNT1

6. (arm)
   H2O + PAPS → pmet_HMR_4187  (cytosol)
   Genes: BPNT2 or BPNT1

7. (No1)
   1.712e-05 prot_Q9NX62 [extracellular] + pmet_HMR_4187 [cytosol] → adenylyl sulfate [cytosol] + Pi [cytosol]
   Genes: BPNT2

8. (No2)
   2.5253e-05 prot_O95861 [extracellular] + pmet_HMR_4187 [cytosol] → adenylyl sulfate [cytosol] + Pi [cytosol]
   Genes: BPNT1

9. (No1)
   dimethylglycine [cytosol] + H+ [cytosol] + SAH [cytosol] + 0.0042735 prot_Q9UL12 [extracellular] → SAM [cytosol] + sarcosine [cytosol]
   Genes: SARDH